Nucleotide metabolism - Rahnella victoriana
KEGG pathway rvc01232
Organism: Rahnella victoriana (Prokaryotes > Bacteria > Enterobacteria > Rahnella)
Derived from the reference map by orthology, which does not show that the pathway is active here.
Class: Pathway map

Deoxyribonucleotide biosynthesis, ADP/GDP/CDP/UDP => dATP/dGTP/dCTP/dUTP (module M00053, complete in this genome):
1. ADP => dADP. dADP + Thioredoxin disulfide + H2O <=> Thioredoxin + ADP (R02017, EC 1.17.4.1). Catalysed by ribonucleoside-diphosphate reductase alpha chain: nrdE (J9880_11395), nrdA (J9880_14255); ribonucleoside-diphosphate reductase beta chain: nrdF (J9880_11390), nrdB (J9880_14250).
2. dADP <=> dATP. ATP + dADP <=> ADP + dATP (R01137, EC 2.7.4.6). Catalysed by nucleoside-diphosphate kinase: ndk (J9880_13025).
3. New starting compound: GDP => dGDP. dGDP + Thioredoxin disulfide + H2O <=> GDP + Thioredoxin (R02019, EC 1.17.4.1). Catalysed by ribonucleoside-diphosphate reductase alpha chain: nrdE, nrdA; ribonucleoside-diphosphate reductase beta chain: nrdF, nrdB.
4. dGDP <=> dGTP. ATP + dGDP <=> ADP + dGTP (R01857, EC 2.7.4.6). Catalysed by nucleoside-diphosphate kinase: ndk.
5. New starting compound: CDP => dCDP. dCDP + Thioredoxin disulfide + H2O <=> Thioredoxin + CDP (R02024, EC 1.17.4.1). Catalysed by ribonucleoside-diphosphate reductase alpha chain: nrdE, nrdA; ribonucleoside-diphosphate reductase beta chain: nrdF, nrdB.
6. dCDP <=> dCTP. ATP + dCDP <=> ADP + dCTP (R02326, EC 2.7.4.6). Catalysed by nucleoside-diphosphate kinase: ndk.
7. New starting compound: UDP <=> dUDP. dUDP + Thioredoxin disulfide + H2O <=> Thioredoxin + UDP (R02018, EC 1.17.4.1). Catalysed by ribonucleoside-diphosphate reductase alpha chain: nrdE, nrdA; ribonucleoside-diphosphate reductase beta chain: nrdF, nrdB.
8. dUDP <=> dUTP. ATP + dUDP <=> ADP + dUTP (R02331, EC 2.7.4.6). Catalysed by nucleoside-diphosphate kinase: ndk.

Pyrimidine deoxyribonucleotide biosynthesis, UDP => dTTP (module M00938, complete in this genome):
1. UDP <=> dUDP. Reaction R02018 (nrdE, nrdA, nrdF, nrdB), as in step 7 of module M00053.
2. dUDP <=> dUTP. Reaction R02331 (ndk), as in step 8 of module M00053.
3. dUTP => dUMP. dUTP + H2O <=> dUMP + Diphosphate (R02100, EC 3.6.1.23). Catalysed by dUTP diphosphatase: dut (J9880_07360).
4. dUMP => dTMP. dUMP + 5,10-Methylenetetrahydrofolate <=> Dihydrofolate + dTMP (R02101, EC 2.1.1.45). Catalysed by thymidylate synthase: thyA (J9880_11790).
5. dTMP => dTDP. ATP + dTMP <=> ADP + dTDP (R02094, EC 2.7.4.9). Catalysed by dTMP kinase: tmk (J9880_00575).
6. dTDP <=> dTTP. ATP + dTDP <=> ADP + dTTP (R02093, EC 2.7.4.6). Catalysed by nucleoside-diphosphate kinase: ndk.

Guanine ribonucleotide biosynthesis, IMP => GDP,GTP (module M00050, complete in this genome):
1. IMP => Xanthosine 5'-phosphate. IMP + NAD+ + H2O <=> Xanthosine 5'-phosphate + NADH + H+ (R01130, EC 1.1.1.205). Catalysed by IMP dehydrogenase: guaB (J9880_13110).
2. Xanthosine 5'-phosphate => GMP. ATP + Xanthosine 5'-phosphate + Ammonia <=> AMP + Diphosphate + GMP (R01230, EC 6.3.5.2). Catalysed by GMP synthase (glutamine-hydrolysing): J9880_10395, guaA (J9880_13115). Alternatively: ATP + Xanthosine 5'-phosphate + L-Glutamine + H2O <=> AMP + Diphosphate + GMP + L-Glutamate (R01231, EC 6.3.5.2). Catalysed by GMP synthase (glutamine-hydrolysing): J9880_10395, guaA.
3. GMP <=> GDP. ATP + GMP <=> ADP + GDP (R00332, EC 2.7.4.8). Catalysed by guanylate kinase: gmk (J9880_07405).
4. GDP <=> GTP. ATP + GDP <=> ADP + GTP (R00330, EC 2.7.4.6). Catalysed by nucleoside-diphosphate kinase: ndk.

Pyrimidine ribonucleotide biosynthesis, UMP => UDP/UTP,CDP/CTP (module M00052, complete in this genome):
1. UMP <=> UDP. ATP + UMP <=> ADP + UDP (R00158, EC 2.7.4.22). Catalysed by uridylate kinase: pyrH (J9880_11955).
2. UDP <=> UTP. ATP + UDP <=> ADP + UTP (R00156, EC 2.7.4.6). Catalysed by nucleoside-diphosphate kinase: ndk.
3. UTP => CTP. ATP + UTP + Ammonia <=> ADP + Orthophosphate + CTP (R00571, EC 6.3.4.2). Catalysed by CTP synthase: pyrG (J9880_10855). Alternatively: ATP + UTP + L-Glutamine + H2O <=> ADP + Orthophosphate + CTP + L-Glutamate (R00573, EC 6.3.4.2). Catalysed by CTP synthase: pyrG.
4. CTP <=> CDP. ATP + CDP <=> ADP + CTP (R00570, EC 2.7.4.6). Catalysed by nucleoside-diphosphate kinase: ndk.

Adenine ribonucleotide degradation, AMP => Urate (module M00958, complete in this genome):
1. AMP => IMP. Reaction R00181. No gene is listed for this step.
2. IMP => Inosine. IMP + H2O <=> Inosine + Orthophosphate (R01126, EC 3.1.3.5, 3.1.3.-). Catalysed by 5'-nucleotidase: J9880_01625; 5'/3'-nucleotidase: surE (J9880_10945); GMP/IMP 5'-nucleotidase: yrfG (J9880_09050).
3. From the substrate of step 1: AMP => Adenosine. AMP + H2O <=> Adenosine + Orthophosphate (R00183, EC 3.1.3.5). Catalysed by 5'-nucleotidase: J9880_01625; 5'/3'-nucleotidase: surE.
4. Adenosine => Inosine. Adenosine + H2O <=> Inosine + Ammonia (R01560, EC 3.5.4.4). Catalysed by adenosine deaminase: add (J9880_18140); purine-nucleoside/S-methyl-5'-thioadenosine phosphorylase / adenosine deaminase: pgeF (J9880_11240).
5. Inosine <=> Hypoxanthine. Inosine + Orthophosphate <=> Hypoxanthine + alpha-D-Ribose 1-phosphate (R01863, EC 2.4.2.1). Catalysed by purine-nucleoside phosphorylase: deoD (J9880_04595); purine-nucleoside/S-methyl-5'-thioadenosine phosphorylase / adenosine deaminase: pgeF; purine/pyrimidine-nucleoside phosphorylase: ppnP (J9880_02755).
6. Hypoxanthine => Xanthine. Hypoxanthine + NAD+ + H2O <=> Xanthine + NADH + H+ (R01768, EC 1.17.1.4). Catalysed by xanthine dehydrogenase YagR molybdenum-binding subunit: J9880_12550; xanthine dehydrogenase YagS FAD-binding subunit: J9880_12555; xanthine dehydrogenase small subunit: xdhA (J9880_18240); xanthine dehydrogenase large subunit: xdhB (J9880_18245).
7. Xanthine => Urate. Xanthine + NAD+ + H2O <=> Urate + NADH + H+ (R02103, EC 1.17.1.4). Catalysed by xanthine dehydrogenase YagR molybdenum-binding subunit: J9880_12550; xanthine dehydrogenase YagS FAD-binding subunit: J9880_12555; xanthine dehydrogenase small subunit: xdhA; xanthine dehydrogenase large subunit: xdhB.

Adenine ribonucleotide biosynthesis, IMP => ADP,ATP (module M00049, complete in this genome):
1. IMP => N6-(1,2-Dicarboxyethyl)-AMP. GTP + IMP + L-Aspartate <=> GDP + Orthophosphate + N6-(1,2-Dicarboxyethyl)-AMP (R01135, EC 6.3.4.4). Catalysed by adenylosuccinate synthase: J9880_09940.
2. N6-(1,2-Dicarboxyethyl)-AMP => AMP. N6-(1,2-Dicarboxyethyl)-AMP <=> Fumarate + AMP (R01083, EC 4.3.2.2). Catalysed by adenylosuccinate lyase: purB (J9880_00445).
3. AMP <=> ADP. ATP + AMP <=> 2 ADP (R00127, EC 2.7.4.3). Catalysed by adenylate kinase: adk (J9880_02280).
4. ADP <=> ATP. ATP + NDP <=> ADP + Nucleoside triphosphate (R00331, EC 2.7.4.6). Catalysed by nucleoside-diphosphate kinase: ndk.

Guanine ribonucleotide degradation, GMP => Urate (module M00959, complete in this genome):
1. GMP => Guanosine. GMP + H2O <=> Guanosine + Orthophosphate (R01227, EC 3.1.3.5, 3.1.3.-). Catalysed by 5'-nucleotidase: J9880_01625; 5'/3'-nucleotidase: surE; GMP/IMP 5'-nucleotidase: yrfG.
2. Guanosine <=> Guanine. Guanosine + Orthophosphate <=> Guanine + alpha-D-Ribose 1-phosphate (R02147, EC 2.4.2.1). Catalysed by purine-nucleoside phosphorylase: deoD; purine-nucleoside/S-methyl-5'-thioadenosine phosphorylase / adenosine deaminase: pgeF; purine/pyrimidine-nucleoside phosphorylase: ppnP.
3. Guanine => Xanthine. Guanine + H2O <=> Xanthine + Ammonia (R01676, EC 3.5.4.3). Catalysed by guanine deaminase: guaD (J9880_18230).
4. Xanthine => Urate. Reaction R02103 (J9880_12550, J9880_12555, xdhA, xdhB), as in step 7 of module M00958.

Further reactions:
  AMP => Adenine. AMP + H2O <=> Adenine + D-Ribose 5-phosphate (R00182, EC 3.2.2.4). Catalysed by AMP nucleosidase: J9880_15780; pyrimidine/purine-5'-nucleotide nucleosidase: ppnN (J9880_11890).
  Adenine <=> AMP. AMP + Diphosphate <=> Adenine + 5-Phospho-alpha-D-ribose 1-diphosphate (R00190, EC 2.4.2.7). Catalysed by adenine phosphoribosyltransferase: apt (J9880_02320).
  Adenine => Hypoxanthine. Adenine + H2O <=> Hypoxanthine + Ammonia (R01244, EC 3.5.4.2). Catalysed by adenine deaminase: J9880_02405.
  Hypoxanthine => IMP. IMP + Diphosphate <=> Hypoxanthine + 5-Phospho-alpha-D-ribose 1-diphosphate (R01132, EC 2.4.2.8). Catalysed by hypoxanthine phosphoribosyltransferase: hpt (J9880_03935).
  GMP => IMP. IMP + Ammonia + NADP+ <=> GMP + NADPH + H+ (R01134, EC 1.7.1.7). Catalysed by GMP reductase: J9880_04100.
  dGTP => Deoxyguanosine. dGTP + H2O <=> Deoxyguanosine + Triphosphate (R01856, EC 3.1.5.1). Catalysed by dGTPase: dgt (J9880_03755).
  dGMP => Deoxyguanosine. dGMP + H2O <=> Deoxyguanosine + Orthophosphate (R01968, EC 3.1.3.5, 3.1.3.89). Catalysed by 5'-nucleotidase: J9880_01625; 5'/3'-nucleotidase: surE; 5'-deoxynucleotidase: yfbR (J9880_14110).
  Deoxyguanosine <=> Guanine. Deoxyguanosine + Orthophosphate <=> Guanine + 2-Deoxy-D-ribose 1-phosphate (R01969, EC 2.4.2.1). Catalysed by purine-nucleoside phosphorylase: deoD.
  Guanine => GMP. GMP + Diphosphate <=> Guanine + 5-Phospho-alpha-D-ribose 1-diphosphate (R01229, EC 2.4.2.22, 2.4.2.8). Catalysed by hypoxanthine phosphoribosyltransferase: hpt; xanthine phosphoribosyltransferase: gpt (J9880_12470).
  dGMP <=> dGDP. ATP + dGMP <=> ADP + dGDP (R02090, EC 2.7.4.8). Catalysed by guanylate kinase: gmk.
  CMP => Cytosine. CMP + H2O <=> Cytosine + D-Ribose 5-phosphate (R00510, EC 3.2.2.10). Catalysed by pyrimidine/purine-5'-nucleotide nucleosidase: ppnN.
  Cytosine => Uracil. Cytosine + H2O <=> Uracil + Ammonia (R00974, EC 3.5.4.1). Catalysed by cytosine/creatinine deaminase: J9880_09155, J9880_24155.
  Uracil => UMP. UMP + Diphosphate <=> Uracil + 5-Phospho-alpha-D-ribose 1-diphosphate (R00966, EC 2.4.2.9). Catalysed by uracil phosphoribosyltransferase: upp (J9880_02105).
  UMP => Uridine. UMP + H2O <=> Uridine + Orthophosphate (R00963, EC 3.1.3.5). Catalysed by 5'-nucleotidase: J9880_01625; 5'/3'-nucleotidase: surE.
  Uridine => UMP. ATP + Uridine <=> ADP + UMP (R00964, EC 2.7.1.48). Catalysed by uridine kinase: udk (J9880_16605).
  UMP => Uracil. UMP + H2O <=> Uracil + D-Ribose 5-phosphate (R12955, EC 3.2.2.10). Catalysed by pyrimidine/purine-5'-nucleotide nucleosidase: ppnN.
  Uridine => UMP. GTP + Uridine <=> GDP + UMP (R00968, EC 2.7.1.48). Catalysed by uridine kinase: udk.
  Uridine => Uracil. Uridine + H2O <=> Uracil + D-Ribose (R01080, EC 3.2.2.3). Catalysed by inosine/uridine nucleosidase: J9880_13250.
  Uridine <=> Uracil. Uridine + Orthophosphate <=> Uracil + alpha-D-Ribose 1-phosphate (R01876, EC 2.4.2.2, 2.4.2.3). Catalysed by uridine phosphorylase: udp (J9880_06345); purine/pyrimidine-nucleoside phosphorylase: ppnP.
  CMP => Cytidine. CMP + H2O <=> Cytidine + Orthophosphate (R00511, EC 3.1.3.5). Catalysed by 5'-nucleotidase: J9880_01625; 5'/3'-nucleotidase: surE.
  Cytidine => CMP. ATP + Cytidine <=> ADP + CMP (R00513, EC 2.7.1.48). Catalysed by uridine kinase: udk.
  CMP <=> CDP. ATP + CMP <=> ADP + CDP (R00512, EC 2.7.4.25). Catalysed by CMP/dCMP kinase: cmk (J9880_15265).
  Cytidine => CMP. GTP + Cytidine <=> GDP + CMP (R00517, EC 2.7.1.48). Catalysed by uridine kinase: udk.
  Cytidine => Uridine. Cytidine + H2O <=> Uridine + Ammonia (R01878, EC 3.5.4.5). Catalysed by cytidine deaminase: cdd (J9880_15040).
  Cytidine <=> Cytosine. Cytidine + Orthophosphate <=> Cytosine + alpha-D-Ribose 1-phosphate (R02296, EC 2.4.2.2). Catalysed by purine/pyrimidine-nucleoside phosphorylase: ppnP.
  dCTP => dCMP. dCTP + H2O <=> dCMP + Diphosphate (R01668, EC 3.6.1.65). Catalysed by (d)CTP diphosphatase: J9880_19190.
  dUMP => dUDP. ATP + dUMP <=> ADP + dUDP (R02098, EC 2.7.4.9). Catalysed by dTMP kinase: tmk.
  dUMP => Deoxyuridine. dUMP + H2O <=> Deoxyuridine + Orthophosphate (R02102, EC 3.1.3.5, 3.1.3.89). Catalysed by 5'-nucleotidase: J9880_01625; 5'/3'-nucleotidase: surE; 5'-deoxynucleotidase: yfbR.
  Deoxyuridine => dUMP. ATP + Deoxyuridine <=> ADP + dUMP (R02099, EC 2.7.1.21). Catalysed by thymidine kinase: J9880_20185.
  dCMP => Deoxycytidine. dCMP + H2O <=> Deoxycytidine + Orthophosphate (R01664, EC 3.1.3.5, 3.1.3.89). Catalysed by 5'-nucleotidase: J9880_01625; 5'/3'-nucleotidase: surE; 5'-deoxynucleotidase: yfbR.
  dCMP <=> dCDP. ATP + dCMP <=> ADP + dCDP (R01665, EC 2.7.4.25). Catalysed by CMP/dCMP kinase: cmk.
  Deoxycytidine => Deoxyuridine. Deoxycytidine + H2O <=> Deoxyuridine + Ammonia (R02485, EC 3.5.4.5). Catalysed by cytidine deaminase: cdd.
  dCTP => dUTP. dCTP + H2O <=> dUTP + Ammonia (R02325, EC 3.5.4.13). Catalysed by dCTP deaminase: dcd (J9880_16610).
  dTMP => Thymidine. dTMP + H2O <=> Thymidine + Orthophosphate (R01569, EC 3.1.3.5, 3.1.3.89). Catalysed by 5'-nucleotidase: J9880_01625; 5'/3'-nucleotidase: surE; 5'-deoxynucleotidase: yfbR.
  Thymidine => dTMP. ATP + Thymidine <=> ADP + dTMP (R01567, EC 2.7.1.21). Catalysed by thymidine kinase: J9880_20185.
  dTMP => Thymine. dTMP + H2O <=> Thymine + 2-Deoxy-D-ribose 1-phosphate (R12956, EC 3.2.2.10). Catalysed by pyrimidine/purine-5'-nucleotide nucleosidase: ppnN.
  Thymidine <=> Thymine. Thymidine + Orthophosphate <=> Thymine + 2-Deoxy-D-ribose 1-phosphate (R01570, EC 2.4.2.2, 2.4.2.4). Catalysed by thymidine phosphorylase: deoA (J9880_04605); purine/pyrimidine-nucleoside phosphorylase: ppnP.
  dTTP => dTMP. dTTP + H2O <=> dTMP + Diphosphate (R11323, EC 3.6.1.9, 3.6.1.-). Catalysed by nucleoside triphosphate diphosphatase: mazG (J9880_10850); nucleoside triphosphate pyrophosphatase: J9880_05520.
  Inosine <=> IMP. ATP + Inosine <=> ADP + IMP (R01131, EC 2.7.1.73). Catalysed by inosine kinase: J9880_02270.
  Inosine => Hypoxanthine. Inosine + H2O <=> Hypoxanthine + D-Ribose (R01770, EC 3.2.2.2). Catalysed by inosine/uridine nucleosidase: J9880_13250.
  Adenosine <=> Adenine. Adenosine + Orthophosphate <=> Adenine + alpha-D-Ribose 1-phosphate (R01561, EC 2.4.2.1). Catalysed by purine-nucleoside phosphorylase: deoD; purine-nucleoside/S-methyl-5'-thioadenosine phosphorylase / adenosine deaminase: pgeF; purine/pyrimidine-nucleoside phosphorylase: ppnP.
  Xanthine => Xanthosine 5'-phosphate. Xanthosine 5'-phosphate + Diphosphate <=> Xanthine + 5-Phospho-alpha-D-ribose 1-diphosphate (R02142, EC 2.4.2.22, 2.4.2.8). Catalysed by hypoxanthine phosphoribosyltransferase: hpt; xanthine phosphoribosyltransferase: gpt.
  Xanthosine 5'-phosphate => Xanthosine. Xanthosine 5'-phosphate + H2O <=> Xanthosine + Orthophosphate (R02719, EC 3.1.3.5). Catalysed by 5'-nucleotidase: J9880_01625; 5'/3'-nucleotidase: surE.
  Xanthosine <=> Xanthine. Xanthosine + Orthophosphate <=> Xanthine + alpha-D-Ribose 1-phosphate (R02297, EC 2.4.2.1). Catalysed by purine-nucleoside phosphorylase: deoD; purine/pyrimidine-nucleoside phosphorylase: ppnP.
  ATP => AMP. ATP + H2O <=> AMP + Diphosphate (R00087, EC 3.6.1.9). Catalysed by nucleoside triphosphate diphosphatase: mazG.
  ATP => dATP. ATP + Formate <=> dATP + CO2 + H2O (R11634, EC 1.1.98.6). Catalysed by ribonucleoside-triphosphate reductase (formate): nrdD (J9880_10355).
  GTP => GMP. GTP + H2O <=> GMP + Diphosphate (R00426, EC 3.6.1.9). Catalysed by nucleoside triphosphate diphosphatase: mazG.
  GTP => dGTP. GTP + Formate <=> dGTP + CO2 + H2O (R11633, EC 1.1.98.6). Catalysed by ribonucleoside-triphosphate reductase (formate): nrdD.
  UTP => UMP. UTP + H2O <=> UMP + Diphosphate (R00662, EC 3.6.1.9, 3.6.1.-). Catalysed by nucleoside triphosphate diphosphatase: mazG; nucleoside triphosphate pyrophosphatase: J9880_05520; UTP pyrophosphatase: J9880_10405.
  UTP => dUTP. UTP + Formate <=> dUTP + CO2 + H2O (R11635, EC 1.1.98.6). Catalysed by ribonucleoside-triphosphate reductase (formate): nrdD.
  CTP => CMP. CTP + H2O <=> CMP + Diphosphate (R00515, EC 3.6.1.65, 3.6.1.9, 3.6.1.-). Catalysed by nucleoside triphosphate diphosphatase: mazG; nucleoside triphosphate pyrophosphatase: J9880_05520; (d)CTP diphosphatase: J9880_19190.
  CTP => dCTP. CTP + Formate <=> dCTP + CO2 + H2O (R11636, EC 1.1.98.6). Catalysed by ribonucleoside-triphosphate reductase (formate): nrdD.
  Guanosine <=> GMP. ATP + Guanosine <=> ADP + GMP (R01228, EC 2.7.1.73). Catalysed by inosine kinase: J9880_02270.
  XTP => Xanthosine 5'-phosphate. XTP + H2O <=> Xanthosine 5'-phosphate + Diphosphate (R02720, EC 3.6.1.66). Catalysed by XTP/dITP diphosphohydrolase: J9880_03400.
  dIDP <=> dITP. ATP + dIDP <=> ADP + dITP (R03530, EC 2.7.4.6). Catalysed by nucleoside-diphosphate kinase: ndk.
  dITP => 2'-Deoxyinosine 5'-phosphate. dITP + H2O <=> 2'-Deoxyinosine 5'-phosphate + Diphosphate (R03531, EC 3.6.1.66). Catalysed by XTP/dITP diphosphohydrolase: J9880_03400.
  2'-Deoxyinosine 5'-phosphate => Deoxyinosine. 2'-Deoxyinosine 5'-phosphate + H2O <=> Deoxyinosine + Orthophosphate (R12958, EC 3.1.3.5, 3.1.3.89). Catalysed by 5'-nucleotidase: J9880_01625; 5'/3'-nucleotidase: surE; 5'-deoxynucleotidase: yfbR.
  Deoxyinosine <=> Hypoxanthine. Deoxyinosine + Orthophosphate <=> Hypoxanthine + 2-Deoxy-D-ribose 1-phosphate (R02748, EC 2.4.2.1). Catalysed by purine-nucleoside phosphorylase: deoD.
  XTP => XDP. XTP + H2O <=> XDP + Orthophosphate (R12589, EC 3.6.1.73). Catalysed by inosine/xanthosine triphosphatase: yjjX (J9880_04525).
  ITP => IDP. ITP + H2O <=> IDP + Orthophosphate (R00719, EC 3.6.1.73). Catalysed by inosine/xanthosine triphosphatase: yjjX.
  IDP <=> ITP. ATP + IDP <=> ADP + ITP (R00722, EC 2.7.4.6). Catalysed by nucleoside-diphosphate kinase: ndk.
  dAMP <=> dADP. ATP + dAMP <=> ADP + dADP (R01547, EC 2.7.4.3). Catalysed by adenylate kinase: adk.
  dAMP => Deoxyadenosine. dAMP + H2O <=> Deoxyadenosine + Orthophosphate (R02088, EC 3.1.3.5, 3.1.3.89). Catalysed by 5'-nucleotidase: J9880_01625; 5'/3'-nucleotidase: surE; 5'-deoxynucleotidase: yfbR.
  Deoxyadenosine => Deoxyinosine. Deoxyadenosine + H2O <=> Deoxyinosine + Ammonia (R02556, EC 3.5.4.4). Catalysed by adenosine deaminase: add.
  Deoxyadenosine <=> Adenine. Deoxyadenosine + Orthophosphate <=> Adenine + 2-Deoxy-D-ribose 1-phosphate (R02557, EC 2.4.2.1). Catalysed by purine-nucleoside phosphorylase: deoD.

Modules complete in this genome:
  Adenine ribonucleotide biosynthesis, IMP => ADP,ATP (M00049)
  Guanine ribonucleotide biosynthesis, IMP => GDP,GTP (M00050)
  Pyrimidine ribonucleotide biosynthesis, UMP => UDP/UTP,CDP/CTP (M00052)
  Deoxyribonucleotide biosynthesis, ADP/GDP/CDP/UDP => dATP/dGTP/dCTP/dUTP (M00053)
  Pyrimidine deoxyribonucleotide biosynthesis, UDP => dTTP (M00938)
  Guanine ribonucleotide degradation, GMP => Urate (M00959)
  Adenine ribonucleotide degradation, AMP => Urate (M00958)
